2014_09_19_dead (marichards/methanococcus): Purine metabolism
Organism: an organism or community that the file does not name
23 reactions and 21 genes.
The model file names no subsystems; reactions are grouped by the subsystem or pathway that their identifiers have in BiGG, VMH, KEGG or MetaCyc, so a group may be only a fragment of its pathway.

1. Ribonucleotide reductase: ATP (rxn05232_c0), EC 1.17.4.2
   Reduced thioredoxin + ATP -> Oxidized thioredoxin + H2O + dATP  (cytosol)
   Genes: mmp0227

2. ATP:nucleoside-diphosphate phosphatransferase (rxn00839_c0), EC 2.7.4.6
   ATP + dADP <-> ADP + dATP  (cytosol)
   Genes: mmp0283

3. 1-(5-Phosphoribosyl)-5-amino-4-carboxyimidazole:L-aspartate ligase (rxn03147_c0), EC 6.3.2.6
   5'-Phosphoribosyl-4-carboxy-5-aminoimidazole + ATP + L-Aspartate -> 2 H + Phosphate + ADP + SAICAR  (cytosol)
   Genes: mmp0540

4. 1-(5'-Phosphoribosyl)-5-amino-4-(N-succinocarboxamide)-imidazole (rxn03136_c0), EC 4.3.2.2
   SAICAR <-> Fumarate + AICAR  (cytosol)
   Genes: mmp0971

5. 10-Formyltetrahydrofolate:5'-phosphoribosyl-5-amino-4- (rxn03137_c0), EC 2.1.2.3
   AICAR + 10-Formyltetrahydrofolate -> FAICAR + Tetrahydrofolate  (cytosol)

6. IMP 1,2-hydrolase (decyclizing) (rxn00832_c0), EC 3.5.4.10
   H2O + IMP <-> FAICAR  (cytosol)
   Genes: mmp1373 or mmp1310

7. 10-Formyltetrahydrofolate:5'-phosphoribosylglycinamide (rxn03004_c0), EC 2.1.2.2
   H + N-Formyl-GAR + Tetrahydrofolate -> GAR + 10-Formyltetrahydrofolate  (cytosol)
   Genes: mmp0178 or mmp0179

8. N6-(1,2-Dicarboxyethyl)AMP AMP-lyase (rxn00800_c0), EC 4.3.2.2
   Adenylosuccinate <-> Fumarate + AMP  (cytosol)
   Genes: mmp0971

9. 5'-Phosphoribosylformylglycinamide:L-glutamine amido-ligase (rxn03084_c0), EC 6.3.5.3
   H2O + ATP + L-Glutamine + N-Formyl-GAR -> H + Phosphate + ADP + 5'-Phosphoribosylformylglycinamidine + L-Glutamate  (cytosol)
   Genes: mmp0178 and (mmp0179 or mmp0882) and mmp0179

10. 2-(Formamido)-N1-(5-phosphoribosyl)acetamidine cyclo-ligase (rxn02937_c0), EC 6.3.3.1
   ATP + 5'-Phosphoribosylformylglycinamidine <-> H + Phosphate + ADP + AIR  (cytosol)
   Genes: mmp1254 or mmp0882

11. Ribonucleotide reductase: GTP (rxn05234_c0), EC 1.17.4.2
   Reduced thioredoxin + GTP -> Oxidized thioredoxin + H2O + dGTP  (cytosol)
   Genes: mmp0227

12. 5-Phosphoribosylamine:pyrophosphate phosphoribosyltransferase (rxn00790_c0), EC 2.4.2.14
   H2O + L-Glutamine + PRPP -> PPi + L-Glutamate + 5-Phosphoribosylamine  (cytosol)
   Genes: mmp1146

13. 5-Phospho-D-ribosylamine:glycine ligase (ADP-forming) (rxn02895_c0), EC 6.3.4.13
   ATP + Glycine + 5-Phosphoribosylamine -> H + Phosphate + ADP + GAR  (cytosol)
   Genes: mmp0392

14. 1-(5-Phospho-D-ribosyl)-5-amino-4-imidazolecarboxylate carboxy-lyase (rxn02938_c0), EC 4.1.1.21
   H + 5'-Phosphoribosyl-4-carboxy-5-aminoimidazole -> CO2 + AIR  (cytosol)
   Genes: mmp0282

15. AMP:pyrophosphate phosphoribosyltransferase (rxn00139_c0), EC 2.4.2.7, 2.4.2.8
   Adenine + PRPP -> PPi + AMP  (cytosol)
   Genes: mmp0660 or mmp0145

16. ATP:nucleoside-diphosphate phosphatransferase (rxn00237_c0), EC 2.7.4.6
   ATP + GDP <-> ADP + GTP  (cytosol)
   Genes: mmp0283

17. ATP phosphohydrolase (protein-secreting) (rxn00062_c0), EC 3.6.1.3, 3.6.1.5, 3.6.1.8, 3.6.1.15, 3.6.3.1, 3.6.3.2, 3.6.3.3, 3.6.3.4, 3.6.3.5, 3.6.3.6, 3.6.3.7, 3.6.3.8, 3.6.3.9, 3.6.3.10, 3.6.3.11, 3.6.3.12, 3.6.3.14, 3.6.3.15, 3.6.3.16, 3.6.3.17, 3.6.3.18, 3.6.3.19, 3.6.3.20, 3.6.3.21, 3.6.3.22, 3.6.3.23, 3.6.3.24, 3.6.3.25, 3.6.3.26, 3.6.3.27, 3.6.3.28, 3.6.3.29, 3.6.3.30, 3.6.3.31, 3.6.3.32, 3.6.3.33, 3.6.3.34, 3.6.3.35, 3.6.3.36, 3.6.3.37, 3.6.3.38, 3.6.3.39, 3.6.3.40, 3.6.3.41, 3.6.3.42, 3.6.3.43, 3.6.3.44, 3.6.3.46, 3.6.3.47, 3.6.3.48, 3.6.3.49, 3.6.3.50, 3.6.3.51, 3.6.3.52, 3.6.3.53, 3.6.4.1, 3.6.4.2, 3.6.4.3, 3.6.4.4, 3.6.4.5, 3.6.4.6, 3.6.4.7, 3.6.4.8, 3.6.4.9, 3.6.4.10, 3.6.4.11, 3.6.1.-
   H2O + ATP -> H + Phosphate + ADP  (cytosol)

18. 5'-Inosinate phosphoribohydrolase (rxn00833_c0), EC 3.2.2.12
   ribose-5-phosphate + HYXN -> H2O + IMP  (cytosol)

19. IMP:NAD+ oxidoreductase (rxn00834_c0), EC 1.1.1.205
   H2O + NAD + IMP <-> H + NADH + XMP  (cytosol)
   Genes: mmp0133

20. Xanthosine-5'-phosphate:L-glutamine amido-ligase (AMP-forming) (rxn00917_c0), EC 6.3.5.2
   H2O + ATP + L-Glutamine + XMP -> H + PPi + L-Glutamate + AMP + GMP  (cytosol)
   Genes: mmp0894 and mmp1445

21. IMP:L-aspartate ligase (GDP-forming) (rxn00838_c0), EC 6.3.4.4
   L-Aspartate + GTP + IMP -> 2 H + Phosphate + Adenylosuccinate + GDP  (cytosol)
   Genes: mmp1432

22. ATP:sulfate adenylyltransferase (rxn00379_c0), EC 2.7.7.4
   H + ATP + Sulfate -> PPi + APS  (cytosol)
   Genes: mmp0941

23. ATP:adenosine 5'-phosphotransferase (rxn00134_c0), EC 2.7.1.20, 2.7.1.74
   ATP + Adenosine -> ADP + AMP  (cytosol)
   Genes: mmp0418